One subsystem of blankName (kaist-sbml/BtaSBML2964), a genome-scale metabolic model of Homo sapiens: 1662 reactions (part 1 of 2).

reaction | equation | compartment | EC | gene rule | PMID
Transport of Myo-Inositol 1-Phosphate, Proton Symport | H+ [extracellular] + inositol-1-phosphate [extracellular] <=> H+ [cytosol] + inositol-1-phosphate [cytosol] | several | - | - | 8145081
Boundary reactions, extracellular, both ways: benzo[a]pyrene; naphthalene; aflatoxin B1; trichloroethene; bromobenzene; 7,12-dimethylbenz[a]anthracene; 4-(n-nitrosomethylamino)-1-(3-pyridyl)-1-butanone; 1-nitronaphthalene; 1,1-dichloroethylene; 1,2-dibromoethane; TAG-extraction; chylomicron; SMCFA-blood-pool; propanoate; butyrate; valeric acid; hexanoic acid; heptylic acid; octanoic acid; nonanoic acid; decanoic acid; undecylic acid; NEFA blood pool in; glucose; linoleate; linolenate; phytanic acid; histidine; isoleucine; leucine; lysine; methionine; phenylalanine; threonine; tryptophan; valine; H2O; O2; VLDL; HDL; LDL; chylomicron remnant; VLDL remnant; HDL remnant; LDL remnant; NEFA blood pool out; CO2; alanine; asparagine; glutamine; tyrosine; cysteine; arginine; glycine; proline; serine; aspartate; glutamate; Pi; NH3; sulfate; urate; Fe2+; Na+; HCO3-; H+; zinc; K+; Ca2+; choline; ethanolamine; glycerol; acetate; ornithine; sulfite; phospholipids extracellular pool; methylimidazoleacetic acid; 4-aminobutyrate; dopamine; noradrenaline; 5-hydroxy-L-tryptophan; adrenaline; Fe3+; D-aspartate; D-alanine; ethanol; 5-formyl-THF; PNP; lactose; H2S; 1-methylnicotinamide; thiamin-P; thiamin-PPP; heme; dihydroneopterin; biotin; biocytin; heparan sulfate proteoglycan; keratan sulfate I; keratan sulfate I, degradation product 1; keratan sulfate II (core 2-linked); keratan sulfate II (core 4-linked); chondroitin sulfate A (GalNAc4S-GlcA) proteoglycan; chondroitin sulfate B - dermatan sulfate (IdoA2S-GalNAc4S) proteoglycan; chondroitin sulfate C (GalNAc6S-GlcA) proteoglycan; chondroitin sulfate D (GlcNAc6S-GlcA2S) proteoglycan; chondroitin sulfate E (GalNAc4,6diS-GlcA) proteoglycan; hyaluronate; hyaluronan biosynthesis, precursor 1; de-Fuc form of PA6; PA6; n2m2nmasn; sialyl-Tn antigen; disialyl-T antigen; estradiol-17beta 3-glucuronide; LPL; sarcosine; acetoacetate; pyruvate; (R)-3-hydroxybutanoate; L-lactate; D-lactate; mannose; xylitol; fructose; galactose; ADP-ribose; nicotinate; riboflavin; pyridoxine; pantothenate; folate; retinol; iodide; nitrite; chloride; alpha-tocopherol; alpha-tocotrienol; gamma-tocopherol; gamma-tocotrienol; ITP; dITP; hemoglobin; ascorbate; thiamin; hydrogen-cyanide; homoserine; lepidimoide; leukotriene F4; malonate.
Boundary reactions, extracellular, both ways: oxalate; chitin-component; lipoic acid; glucosamine; selenate; 2-acetyl-1-alkyl-sn-glycero-3-phosphocholine; 1-organyl-2-lyso-sn-glycero-3-phosphocholine; citrulline; apoC-lys; D-xylose; glycophosphatidylinositol-(GPI)-anchored-protein-precursor; 10-formyl-THF; 10-formyl-THF-glu(5); 10-formyl-THF-glu(6); 10-formyl-THF-glu(7); fatty acid pool; 13-cis-retinoyl-glucuronide; 24R,25-dihyoxyvitamin D2; (24R)-24,25-dihydroxycalciol; 4-nitrocatechol; 25-hydroxyvitamin D2; calcidiol; 2-hydroxybutyrate; 2-methylcitrate; 3,4-dihydroxyphenylethyleneglycol; L-dopa; cGMP; L-3-amino-isobutanoate; D-3-amino-isobutanoate; 4-hydroxy-debrisoquine; 4-hydroxyphenylacetate; isocaproic-aldehyde; 4-hydroxy-tolbutamide; 4-nitrophenyl-sulfate; 4-pyridoxate; 5-alpha-dihydrotestosterone; 5alpha-dihydrotestosterone-glucuronide; 5alpha-dihydrotestosterone-sulfate; pentaglutamyl-folate(DHF); 5-hydroxy-omeprazole; 5-methyl-THF; pentaglutamyl-folate(THF); hexaglutamyl-folate(DHF); 6beta-hydroxytestosterone; hexaglutamyl-folate(THF); heptaglutamyl-folate(DHF); heptaglutamyl-folate(THF); L-arabitol; acetaldehyde; acetone; type III A glycolipid; type IIIAb; N-acetylglucosamine; acetylcholine; sialyl(1,3)-sialyl(2,6)-galactosylgloboside; sialyl(2,3)-sialyl(2,6)-galactosylgloboside; 3,8-LD1; disialylgalactosylgloboside; VI3NeuAc-nLc6Cer; adenine; adenosine; ADP; ADP-ribose-2-phosphate; etiocholan-3alpha-ol-17-one 3-glucuronide; 1-alkyl-2-lysoglycerol-3-phosphocholine; AKG; beta-alanine; aldosterone; AMP; androsterone; androsterone-glucuronide; antipyrine; alpha-pinene-oxide; (+)-alpha-pinene; 20alpha-hydroxy-4-pregnen-3-one; aquacob(III)alamin; L-arabinose; bilirubin-bisglucuronoside; bilirubin-monoglucuronoside; bilirubin; cAMP; beta-carotene; (-)-trans-carveol; calcitroic acid; cys-gly; cholate; glycocholate; taurocholate; glycochenodeoxycholate; taurochenodeoxycholate; cholesterol; citrate; CMP; CO; coumarin; creatine; cytosine; L-carnitine; cortisol; corticosterone; cytidine; deoxycytidine; deoxyadenosine; 5-deoxyadenosine; debrisoquin; deoxyguanosine; dehydroascorbic acid; dehydroepiandrosterone sulfate; dihydrofolate; digalactosylceramidesulfate; deoxyinosine; edaravone; 2,6-dimethylheptanoyl-carnitine; dopamine-3-O-sulfate; deoxyribose; deoxyuridine; aflatoxin B1-exo-8,9-epoxide; ebastine; hydroxylated-ebastine; estradiol-17beta; 16-glucuronide-estriol; estrone-glucuronide; estrone 3-sulfate; formate; III3Fuc-nLc6Cer; glycolipid; fucacgalfucgalacglcgalgluside heparan sulfate; IV3NeuAc,III3Fuc-nLc4Cer; IV3Neu5Ac,III4Fuc-Lc4Cer; fucfuc132galacglcgal14acglcgalgluside heparan sulfate; fucfucfucgalacglc13galacglcgal14acglcgalgluside heparan sulfate; fucfucfucgalacglcgal14acglcgalgluside heparan sulfate; lacto-N-fucopentaosyl-III-ceramide; fucgalfucgalacglcgalgluside heparan sulfate; fucosyl-galactosylgloboside; 6-deoxy-L-galactose; gal-glcnac-gal-globoside; galfuc12gal14acglcgalgluside heparan sulfate; galfucgalacglcgal14acglcgalgluside heparan sulfate; galgalfucfucgalacglcgalacglcgal14acglcgalgluside heparan sulfate; galgalgalthcrm heparan sulfate; globoside; GD1beta; (5-L-glutamyl)-L-amino acid; GD1c; GDP; betaine; glycerate; GMP; GP1c.
Boundary reactions, extracellular, both ways: GP1calpha; GQ1b; GQ1balpha; guanosine; GT1a; GSSG; GSH; GTP; guanine; H2O2; 4-hydroxy-17beta-estradiol; umbelliferone; 6-hydroxypaclitaxel; hypoxanthine; IDP; IMP; inositol; inosine; cystine; leukotriene A4; leukotriene B4; leukotriene C4; LTD4; leukotriene E4; limonene; maltose; maltotriose; methanol; L-metanephrine; 3-mercaptolactate-cysteine-disulfide; methylglyoxal; NAD+; NADP+; nicotinamide; nifedipine; hydroxy-nifedipine; NO; norepinephrine sulfate; O2-; 9-O-acetylated-GD3; 9-O-acetylated-GT3; hydroxide; omeprazole; (1R,2S)-naphthalene 1,2-oxide; [protein]-L-lysine; perillyl alcohol; phenylacetylglutamine; phylloquinone; progesterone; D-proline; prostaglandin D2; prostaglandin E1; prostaglandin E2; prostaglandin F2alpha; pyridoxamine; pyridoxal; ribitol; retinoate; retinoyl-glucuronide; ribose; D-serine; (S)-3-sulfolactate; sphingosylphosphorylcholine; sphinganine-1-phosphate; sphingosine-1-phosphate; serotonin; starch structure 1; starch structure 2; succinate; sucrose; D-tagatose; taurine; paclitaxel; thiocyanate; THF; thymine; thymidine; thyroxine; tolbutamide; trehalose; triiodothyronine; 3,5,3-triiodothyronine-4-sulfate; testosterone; testosterone glucuronide; testosterone sulfate; thiosulfate; thromboxane A2; tyramine-O-sulfate; UDP; UMP; uracil; urea; uridine; UTP; vitamin D2; vitamin D3; 12-hydroxydodecanoic acid; 14-hydroxytetradecanoic acid; 16-hydroxyhexadecanoic acid; 19-hydroxytestosterone; galactosylglycerol; maltodecaose; phenylacetylglycine; XTP; itaconate; estriol; etiocholanolone; D-ornithine; D-arginine; ADP-glucose; ADP-mannose; D-ribulose; creatinine; glucose-1,6-bisphosphate; hyodeoxycholate; glycodeoxycholate; L-iduronic acid; 4-nitrophenyl-phosphate; 5-L-gamma-glutamyl; agmatine; D-glucitol; G00022; G00032; G00086; N-acetyl-D-mannosamine; orotate; pyridoxal-phosphate; spermine dialdehyde; xanthurenate; homovanillate; G00040; G00079; G00082; G00083; V3(NeuAc)2-Gb5Cer; n5m2masn; coproporphyrin I; coproporphyrin III; gpi_sig; dgpi_prot heparan sulfate; dem2emgacpail_prot heparan sulfate; glcnac-alpha-1,4-core 2; 3-deoxy-D-glycero-D-galacto-2-nonulosonic acid; eumelanin; core 5; core 7; core 8; mem2emgacpail_prot heparan sulfate; 4-hydroxyretinoic acid; m3gacpail_prot heparan sulfate.
Boundary reactions, extracellular, both ways: spermine; dolichol; glycogen; albumin; 1-Acyl Phosphoglycerol; Fatty Acid 9-Cis-Retinol; adrenic acid; eicosanoate; arachidonate; ATP; Beta-Tocopherol; DPA; ceramide-1P pool; DHA; 1,2-diacylglycerol-LD-TAG pool; (4Z,7Z,10Z,13Z,16Z)-DPA; dihomo-gamma-linolenate; omega-3-arachidonic acid; elaidate; Ley Glycolipid; Leb Glycolipid; (S)-Glycerate; glycogenin G4G7; Glycogen, Structure 4 (Glycogenin-1,6-{2[1,4-Glc], [1,4-Glc]}); Glycogen, Structure 5 (Glycogenin-2[1,4-Glc]); palmitate; palmitolate; cerotic acid; histamine; margaric acid; lignocerate; (6Z,9Z)-octadecadienoic acid; gamma-linolenate; 2-lysolecithin pool; 1-acylglycerol-3P pool; nervonic acid; stearate; oleate; PC-LD pool; PE-LD pool; PG-CL pool; Phytanate; PS-LD pool; pentadecylic acid; retinyl-ester; 9-cis-retinol; 11-cis-retinol; stearidonic acid; TAG-VLDL pool; (6Z,9Z,12Z,15Z,18Z,21Z)-THA; (9Z,12Z,15Z,18Z,21Z)-TPA; (6Z,9Z,12Z,15Z,18Z)-TPA; (9Z,12Z,15Z,18Z)-TTA; EPA; myristic acid; cis-vaccenic acid; Cholesterol Ester; cholesterol-ester pool; cholest-5-ene-3beta,7alpha,24(S)-triol; cholest-5-ene-3beta,7alpha,25-triol; cholest-5-ene-3beta,7alpha,27-triol; 4-aminobutanal; 6-[(1S,2R)-1,2-dihydroxy-3-triphosphooxypropyl]-7,8-dihydropterin; CTP; dGMP; dGTP; glycerone; DHAP; dTMP; dTTP; FAD; formaldehyde; glucose-1-phosphate; isomaltose; 3-keto-beta-D-galactose; lactose-6-phosphate; 3-ketolactose; gamma-glutamyl-beta-cyanoalanine; uroporphyrinogen I; coproporphyrinogen I; gamma-glutamyl-3-aminopropiononitrile; GM2; GM1; PRPP; UDP-glucose; prostaglandin H2; prostaglandin I2; CDP; dTDP; L-3-cyanoalanine; antichymotrypsin; antitrypsin; apoA1; fibrinogen; haptoglobin; plasminogen; prothrombin; MAM00186e; chitobiose; Chenodeoxycholate; taurolithocholate; glycolithocholate; tauroursodeoxycholate; glycoursodeoxycholate; sulfochenodeoxycholate; Gm4-Pool; glutathionyl-leukotriene C4; S-glutathionyl-2-4-dinitrobenzene; S-glutathionyl-ethacrynic acid; lithocholate; ursodeoxycholate; sulfoglycolithocholate; sulfotaurolithocholate; reverse triiodthyronine; prostaglandin A1; prostaglandin A2; prostaglandin B1; prostaglandin B2; prostaglandin C1; prostaglandin C2; prostaglandin D1; prostaglandin D3; prostaglandin E3; prostaglandin F1alpha; prostaglandin F2beta; prostaglandin G2; malonyl-CoA; eicosanoyl-CoA; CoA; 3-oxodocosanoyl-CoA; spermine monoaldehyde; spermidine monoaldehyde 2; spermidine dialdehyde; hypothiocyanite; spermidine monoaldehyde 1; maltopentaose; beta-casomorphin; beta-casomorphin (1-6); neocasomorphin; neocasomorphin (1-5); apelin-13; apelin-(1-12); maltoheptaose; maltononaose; Cyanosulfurous Acid Anion; Cyanate; 2,3-cyclic-UMP; 3-UMP; kinetensin; kinetensin 1-7.
Boundary reactions, extracellular, both ways: kinetensin 1-8; neuromedin N; neuromedin N(1-4); kinetensin 1-3; kinetensin 4-8; N-acetyl-seryl-aspartyl-lysyl-proline; N-acetyl-seryl-aspartate; lysyl-proline; hypochlorite; nitryl-chloride; gamma-CEHC-glucuronide; gamma-carboxyethyl-hydroxychroman; UDP-galactose; ceramide pool; D-galactosyl-N-acylsphingosine; alloxan; CDP-ethanolamine; 1,2-Diacyl-Sn-Glycerol (Didodecanoyl, N-C12:0); alpha-CEHC-glucuronide; 3-carboxy-alpha-chromanol; hepoxilin A3; 3-Hydroxy Butyryl Carnitine; 3-Hydroxydodecanoylcarnitine; 3-Hydroxydecanoylcarnitine; 3-Hydroxyhexadecenoylcarnitine; 3-Hydroxyhexadecanoylcarnitine; 3-Hydroxy-Isovaleryl Carnitine; 3-Hydroxyoctadecadienoylcarnitine; 3-Hydroxyoctadecanoyl Carnitine; 3-Hydroxy-Octadecenoyl Carnitine; 3-Hydroxy-Tetradecanoyl Carnitine; 3-Hydroxy Tetradecenoyl-7-Carnitine; 3-Hydroxy Trans7,10-Hexadecadienoyl Carnitine; 3-Hydroxy Trans5,8Tetradecadienoyl Carnitine; Decenoyl Carnitine; Decanoyl Carnitine; Sebacoyl Carnitine; Dodecanedioyl Carnitine; Hexadecanedioic Acid Mono-L-Carnitine Ester; Malonyl Carnitine; O-butanoylcarnitine; Succinyl Carnitine; Tiglyl Carnitine; Glutaryl Carnitine; Hexanoyl Carnitine; Adipoyl Carnitine; Octenoyl Carnitine; L-octanoylcarnitine; Suberyl Carnitine; Dodecenoyl Carnitine; Lauroyl Carnitine; Decadienoyl Carnitine; cis-erucic acid; behenic acid; Docosanedioicacid; Isovaleryl Carnitine; Tetradecadienoyl Carnitine; Tetradecenoyl Carnitine; trans-4-hydroxy-L-proline; cobamide-coenzyme; D-alanyl-D-alanine; Beta-Glucans; carnosine; 3alpha,12alpha-dihydroxy-5beta-cholanate; Beta Glucan-Glycocholate Complex; Beta Glucan-Taurocholic Acid Complex; Beta Glucan-Taurodeoxycholic Acid Complex; Glycyl-Glycine; Glycylsarcosine; Gums; Guar Gum-Deoxyxholic Acid Complex; Guar Gum-Glycocholate Complex; Guar Gum-Taurocholic Acid Complex; Leucyl-Glycine; Leucylleucine; Pectin; Pectin-Deoxycholic Acid Complex; Pectin-Glycocholate Complex; Pectin-Taurocholic Acid Complex; Psyllium; Psillium-Glycocholic Acid Complex; Psyllium-Taurocholic Acid Complex; Psyllium-Taurodeoxycholic Acid Complex; S-Sulfo-L-Cysteine; taurodeoxycholate; cysteamine; dephospho-CoA; FMN; hypotaurine; phosphopantetheine; pantetheine; ubiquinone; ubiquinol; 4-hydroxyphenylpyruvate; 3-methyl-2-oxobutyrate; 2-oxo-3-methylvalerate; 4-methyl-2-oxopentanoate; 5-methylthioadenosine; 5-oxoproline; SAH; AICAR; anthranilate; N-carbamoyl-L-aspartate; 2-phospho-D-glycerate; 5-hydroxyindoleacetate; 3-ureidopropionate; phosphocholine; L-cystathionine; dCMP; dimethylglycine; ethanolamine-phosphate; sn-glycerol-3-PC; glyceraldehyde; guanidinoacetate; homocysteine; isocitrate; 4-hydroxy-2-quinolinecarboxylic acid; L-2-aminoadipate; kynurenine; PEP; quinolinate; xanthosine-5-phosphate; xanthosine; 3-phospho-D-glycerate; 3-hydroxyanthranilate; UDP-glucuronate; 3-hydroxy-L-kynurenine; nicotinate ribonucleotide; orotidine-5-phosphate; sn-glycerol-3-phosphate; argininosuccinate; O-acetylcarnitine; O-propanoylcarnitine; (6Z,9Z)-octadecadienoylcarnitine; octadecenoylcarnitine(5); stearoylcarnitine; L-palmitoylcarnitine; palmitoleoyl-carnitine; 3-Methyl-Thio-Propionate; 8,9-EET; 12(S)-HPETE; 15(S)-HPETE; 15-Keto-Prostaglandin F2A; 21-hydroxypregnenolone; 2-oxoadipate; 4-hydroxyphenyllactate; 3-hydroxyisobutyrate; hydracrylate; 3-(3-Hydroxy-Phenyl)Propionate Hydroxy Derivative Glucuronide; 3-Methylhistidine.
Boundary reactions, extracellular, both ways: 3-ureidoisobutyrate; 4-acetamidobutanoate; gamma-butyrobetaine; dihydrothymine; 5,6-Dihydrouracil; 5(S)-HPETE; provitamin D3; Acetyl-Glycine; Acetyl-L-Lysine; N-acetylornithine; Acetyl-Threonine; Adipic Acid; 2-Hydroxyadipic Acid; SAM; 19-Hydroxyandrost-4-Ene-3,17-Dione; O-Arachidonoyl Ethanolamine; biliverdin; (S)-2-aminobutanoate; N-acetylmethionine; 13(S)-HPODE; 5(S)-HETE; prostaglandin J2; lipoxin A4; lipoxin B4; anandamide; 5,6-EET; 11,12-EET; 14,15-EET; 9(10)-EpOME; 12(13)-EpOME; 6-oxo-prostaglandin F1alpha; 5beta-cholestane-3alpha,7alpha,12alpha,24s,25-pentol; 8-Dehydrocholesterol; N-acetyl-L-alanine; N-acetyl-L-asparagine; beta-hydroxy-beta-methylbutyrate; 3-O-methyldopa; 6-trans-LTB4; 15(S)-HETrE; 15-deoxy-PGD2; androsterone sulfate; 5,12,20-TriHETE; 15(S)-HEPE; leukotriene B5; 14,15-DiHETE; cortisone; C12:0-Ethanolamide, Didecanoyl Ethanolamide; Dihomo-Gamma-Linolenoyl Ethanolamide; Docosahexaenoyl Ethanolamide; Docosatetraenoyl Ethanolamide (22:4, Delta 7, 10, 13, 16); Dodecanedioic Acid; (9E)-octadecenoylcarnitine; N-formimino-L-glutamate; methylmalonate; Heptadecanoyl Thanolamide (C17:0); Hexadecenoyl Ethanolamide, C16:1-Ethanolamide (Delta 9); Hexadecanediocacid; homogentisate; homocarnosine; Homocitrulline; hexanoyl-CoA; 20-COOH-LTB4; 20-OH-LTB4; Linoleoyl Ethanolamide; linoleic-carnitine; L-pipecolate; 1-Arachidonoyl Glycerol; 1-Linoleoylglycerol; 1-Oleoylglycerol; 1-Palmitoylglycerol; 1-Stearoylglycerol; (R)-mevalonate; inositol-1-phosphate; N-acetyl-L-aspartate; N-(omega)-hydroxyarginine; Oleoyl Ethanolamide; 1-Arachidonoylglycerophosphoinositol; 1-Palmitoylglycerophosphoinositol; 1-Stearoylglycerophosphoinositol; 2-Linoleoylglycerophosphocholine; 2-Oleoylglycerophosphocholine; 2-Palmitoylglycerophosphocholine; 2-Stearoylglycerophosphocholine; 1-Arachidonoyl-Glycero-3-Phosphocholine; 1-Docosahexaenoylglycerophosphocholine; 1-Eicosadienoylglycerophosphocholine (Delta 11,14); 1-Eicosatrienoylglycerophosphocholine (Delta 11, 14, 17); 1-Heptadecanoylglycerophosphocholine; 1-Linoleoylglycerophosphocholine (Delta 9,12); 1-Myristoylglycerophosphocholine; 1-Pentadecanoylglycerophosphocholine, Sn1-Lpc (15:0); 1-Octadeca-Trienoylglycerophosphocholine, Sn1-Lpc (18:3, Delta 9, 12, 15); 1-Octadeca-Trienoylglycerophosphocholine, Sn1-Lpc (18:3, Delta 6, 9, 12); 1-Nonadecanoylglycerophosphocholine, Sn1-Lpc (19:0); 1-Eicosenoylglycerophosphocholine (Delta 11) ,Sn1-Lpc (20:1); 1-Dihomo-Linolenoylglycerophosphocholine (20:3, Delta 8, 11, 14), Lysopc A C20:3; 1-Eicosatetraenoylglycerophosphocholine (Delta 8, 11, 14, 17), Sn1-Lpc (20:4); 1-Eicosapentenoylglycerophosphocholine (Delta 5, 8, 11, 14, 17), Sn1-Lpc (20:5); 1-Docosatetraenoylglycerophosphocholine (Delta 7, 10, 13, 16), Sn1-Lpc (22:4); 1-Docosapentenoylglycerophosphocholine (Delta 7, 10, 13, 16, 19), Sn1-Lpc (22:5)-W3; 1-Docosapentenoylglycerophosphocholine (Delta 4, 7, 10, 13, 16), Sn1-Lpc (22:5)-W6; 1-Docosahexenoylglycerophosphocholine (Delta 4, 7, 10, 13, 16, 19), Sn1-Lpc (22:6); 1-Lignocericylglycerophosphocholine (24:0), Lysopc A C24; Lysopc A C26:1 (Delta 5); Lysopc A C28:0; Lysopc A C28:1 (Delta 5); 1-Oleoylglycerophosphocholine (Delta 9); 1-Palmitoylglycerophosphocholine; 1-Palmitoleoylglycerophosphocholine (Delta 9); 1-Stearoylglycerophosphocholine; L-hydroxylysine; 1-Didecanoylglycerophosphoethanolamine (C12:0 Pe); 1-Tridecanoylglycerophosphoethanolamine (C13:0 Pe); 1-Myristoylglycerophosphoethanolamine (C14:0 Pe); 1-Pentadecanoylglycerophosphoethanolamine (C15:0 Pe); 1-Hexadecenoylglycerophosphoethanolamine (C16:1 Pe, Delta 9); 1-Heptadecanoylglycerophosphoethanolamine (C17:0 Pe); 1-Eicosatrienoylglycerophosphoethanolamine (Delta 11, 14, 17), Lpe (20:3); 1-Docosatetraenoyglycerophosphoethanolamine (22:4, Delta 7, 10, 13, 16); 1-Docosahexenoylglyceroethanolamine (Delta 4, 7, 10, 13, 16, 19), Lpe (22:6); 2-Linoleoylglycerophosphoethanolamine; 1-Arachidonoyl-Sn-Glycero-3-Phosphoethanolamine; 1-Dihomo-Linolenoylglycerophosphoethanolamine (20:3, Delta 8, 11, 14); 1-Linoleoylglycerophosphoethanolamine (Delta 9,12); Pentadecanoyl Thanolamide (C15:0); 1-Oleoylglycerophosphoethanolamine (Delta 9); 1-Palmitoylglycerophosphoethanolamine; 1-Stearoylglycerophosphoethanolamine; Palmitoylethanolamide; saccharopine; Sebacicacid; Sm (D18:0/24:1), Sphingomyelin; Sm (D18:1/14:0), Sphingomyelin; Sm (D18:1/15:0), Sphingomyelin; Sm (D18:1/16:0), Sphingomyelin; Sm (D18:1/16:1), Sphingomyelin; Sm (D18:1/17:0), Sphingomyelin; Sm (D18:1/18:0), Sphingomyelin; Sm (D18:1/18:1), Sphingomyelin; Sm (D18:1/20:0), Sphingomyelin; Sm (D18:1/20:1), Sphingomyelin; Sm (D18:1/21:0), Sphingomyelin; Sm (D18:1/22:0), Sphingomyelin; Sm (D18:1/22:1), Sphingomyelin; Sm (D18:1/23:0), Sphingomyelin; Sm (D18:0/24:0), Sphingomyelin; Sm (D18:0/25:0), Sphingomyelin; Stearoyl Ethanolamide; Suberic Acid; Cia-5,8, Tetradecadienoic Acid.
Boundary reactions, extracellular, both ways: C14:0-Ethanolamide, Tetradecanoyl Ethanolamide; threonate; N6,N6,N6-trimethyl-L-lysine; Tridecanoyl Thanolamide (C13:0); tetradecenoylcarnitine(5); thromboxane B2; urocanate; 10-HETE; 1-Vaccenoyl-Cholesterol, Cholesterol-Ester (18:1, Delta 11); 1-Linoleoyl-Cholesterol, Cholesterol-Ester (18:2, Delta 9, 12); 1-Gamma-Linolenoyl-Cholesterol, Cholesterol-Ester (18:3, Delta 6, 9, 12); Cholesteryl Arachidonate, Cholesterol-Ester (20:4, Delta 5,8,11,14); 1-Timnodnoyl-Cholesterol, Cholesterol-Ester (20:5, Delta 5,8,11,14,17); Cholesteryl Docosahexanoate, Cholesterol-Ester (22:6, Delta 4,7,10,13,16,19); Acetyl Isoleucine (Chemspider Id: 9964364); N-Acetylleucine; Acetylhomoserine; Phenylacetylglycine_phacgly; 3-(3-Hydroxy-Phenyl)Propionate; 3-methoxytyramine; 5-aminolevulinate; D-Arabitol; N-acetyl-L-glutamate; allantoin; cis-gondoic acid; (8Z,11Z,14Z)-Eicosatrienoic Acid; lauric acid; Glycerol 2-Phosphate; glycolate; L-cysteate; OAA; phenylacetate; Phenyllactate; 3-phosphoserine; (9E)-tetradecenoic acid; 3-Hydroxycinnamic Acid; 3-Hydroxyphenylpropionic Acid (3-Hppa); hippurate; benzoate; P-Cresol; P-Cresol Sulfate; Indoxyl Sulfate; normetanephrine; 16alpha-hydroxyestrone; retinal; maltotetraose; L-Prolinylglycine; dihydrobiopterin; tetrahydrobiopterin; Alanyl-Arginyl-Cysteine; Alanyl-Arginyl-Glycine; Alanyl-Asparaginyl-Leucine; Alanyl-Glycyl-Lysine; Alanyl-Histidyl-Alanine; Alanyl-Lysine-Threonine; Arginyl-Alanyl-Alanine; Arginyl-Alanine-Phenylalanine; Arginyl-Alanyl-Threonine; Arginyl-Arginine; Arginyl-Arginyl-Lysine; Arginyl-Arginyl-Metheonine; Arginyl-Cystinyl-Glycine; Arginyl-Cystinyl-Serine; Arginyl-Glutamyl-Glutamate; Arginyl-Glutamyl-Proline; Arginyl-Glycyl-Glycine; Arginyl-Histidyl-Threonine; Arginyl-Leucyl-Phenylalanine; Arginyl-Lysyl-Aspartate; Arginyl-Phenylalanine-Arginine; Arginyl-Prolyl-Methionine; Arginyl-Prolyl-Threonine; Arginyl-Seryl-Serine; Argtyrval; Arginyl-Valyl-Cysteine; Arginyl-Valyl-Tryptophan; Asparaginyl-Asparaginyl-Arginine; Asparaginyl-Cysteinyl-Cysteine; Asparaginyl-Methionyl-Proline; Asparaginyl-Phenylalanyl-Aspartate; Asparaginyl-Phenylalanyl-Cysteine; Asparaginyl-Tyrosyl-Glycine; Asparaginyl-Tyrosyl-Phenylalanine; Asparaginyl-Tyrosyl-Threonine; Asparaginyl-Alanyl-Arginine; Aspartyl-Asparaginyl-Glutamate; Aspartyl-Glutamate; Aspartyl-Glutamyl-Proline; Aspartyl-Glutamyl-Tryptophan; Aspartyl-Histidyl-Cysteine; Aspartyl-Histidyl-Proline; Aspartyl-Lysyl-Glutamate; Aspartyl-Lysyl-Histidine; Aspartyl-Methionyl-Aspartate; Aspartyl-Prolyl-Lysine; Aspartyl-Valyl-Asparagine; Cystyl-Asparaginyl-Methionine; Cystyl-Aspartyl-Phenylalanine; Cystyl-Cysteine; Cystyl-Glutaminyl-Methionine; Cystyl-Glutamyl-Histidine; Cystyl-Glutamyl-Tryptophan; Cystyl-Leucyl-Threonine; Cystyl-Seryl-Methionine; Cystyl-Tyrosyl-Asparagine; Glutaminyl-Asparaginyl-Glutamine; Glutaminyl-Histidyl-Histidine; Glutaminyl-Histidyl-Lysine; Glutaminyl-Lysyl-Lysine; Glutaminyl-Lysyl-Tryptophan; Glutaminyl-Prolyl-Glutamate; Glutaminyl-Tryptophanyl-Glutamate; Glutaminyl-Tyrosyl-Leucine; Glutaminyl-Arginyl-Leucine; Glutaminyl-Asparaginyl-Leucine; Glutamyl-Glutamate; Glutamyl-Isoleucyl-Lysine; Glutamyl-Leucine; Glutamyl-Methionine; Glutamyl-Methioninyl-Histidine; Glutamyl-Threonine; Glutamyl-Threonyl-Lysine; Glutamyl-Tryptophanyl-Alanine; Glycyl-Histidyl-Asparagine; Glycyl-Histidyl-Lysine; Glycyl-Lysyl-Cysteine; Glycyl-Lysyl-Phenylalanine; Glycyl-Tyrosyl-Lysine; Glycyl-Valyl-Histidine; Histidyl-Arginyl-Cysteine; Histidyl-Arginyl-Serine; Histidyl-Aspartate; Histidyl-Cystyl-Cysteine; Histidyl-Glutaminyl-Alanine; Histidyl-Glutamate; Histidyl-Glutamyl-Glutamine; Histidyl-Lysyl-Lysine; Histidyl-Histidyl-Lysine; Histidyl-Lysyl-Alanine; Histidyl-Lysyl-Glutamate; Histidyl-Lysyl-Isoleucine; Histidyl-Lysyl-Threonine; Histidyl-Lysyl-Valine; Histidyl-Methionine; Histidyl-Methionyl-Glutamine; Histidyl-Phenylalanyl-Arginine; Histidyl-Prolyl-Lysine; Histidyl-Tryptophanyl-Histidine; Isoleucyl-Arginyl-Isoleucine; Isoleucyl-Asparaginyl-Histidine.

Subsystem: Exchange/demand reactions